# Bacterial chemotaxis - Haemophilus influenzae 477
KEGG pathway hiw02030
Organism: Haemophilus influenzae 477 (Prokaryotes > Bacteria > other Gammaproteobacteria > Haemophilus)
The steps and any description are KEGG's general ones. This genome's genes are matched to them by orthology.
Class: Cellular Processes > Cell motility

Interactions and regulation (reference wiring, genes placed by orthology)
D-Ribose activates rbsB.
D-Galactose activates mglB.
Dipeptide activates hbpA_2.

Genes
rbsB (NTHI477_01615): D-ribose-binding periplasmic protein precursor [K10439]
mglB (NTHI477_00882): D-galactose/D-glucose-binding protein [K10540]
hbpA_2 (NTHI477_00852): Hemin-binding lipoprotein [K12368]
